A KEGG organism pathway
Organism: Streptomyces sp. F41 (Prokaryotes > Bacteria > Actinomycetota > Streptomyces)
Genes are placed on KEGG's reference pathway by orthology. The organism may not use every step.
Only part of this genome's gene assignments is listed here.

[Reaction sequence 1 (genes listed for only part of it)]
1. IMP => N6-(1,2-Dicarboxyethyl)-AMP. Reaction R01135.
2. N6-(1,2-Dicarboxyethyl)-AMP => AMP. N6-(1,2-Dicarboxyethyl)-AMP <=> Fumarate + AMP (R01083, EC 4.3.2.2). Catalysed by adenylosuccinate lyase: purB (WID27_33000).
3. AMP <=> ADP. Reaction R00127 or R00333.
4. ADP <=> ATP. ATP + NDP <=> ADP + Nucleoside triphosphate (R00331, EC 2.7.4.6). Catalysed by nucleoside-diphosphate kinase: ndk (WID27_26355).

[Reaction sequence 2 (genes listed for only part of it)]
1. UDP <=> dUDP. Reaction R02018.
2. dUDP <=> dUTP. ATP + dUDP <=> ADP + dUTP (R02331, EC 2.7.4.6). Catalysed by nucleoside-diphosphate kinase: ndk.
3. dUTP => dUMP. dUTP + H2O <=> dUMP + Diphosphate (R02100, EC 3.6.1.23). Catalysed by dUTP diphosphatase: dut (WID27_08645).
4. dUMP => dTMP. 5,10-Methylenetetrahydrofolate + dUMP + NADPH + H+ <=> Tetrahydrofolate + dTMP + NADP+ (R06613, EC 2.1.1.148). Catalysed by thymidylate synthase (FAD): thyX (WID27_09345).
5. dTMP => dTDP. ATP + dTMP <=> ADP + dTDP (R02094, EC 2.7.4.9). Catalysed by dTMP kinase: tmk (WID27_21340).
6. dTDP <=> dTTP. ATP + dTDP <=> ADP + dTTP (R02093, EC 2.7.4.6). Catalysed by nucleoside-diphosphate kinase: ndk.

[Reaction sequence 3 (genes listed for only part of it)]
1. ADP => dADP. Reaction R02017.
2. dADP <=> dATP. ATP + dADP <=> ADP + dATP (R01137, EC 2.7.4.6). Catalysed by nucleoside-diphosphate kinase: ndk.
3. New starting compound: GDP => dGDP. Reaction R02019.
4. dGDP <=> dGTP. ATP + dGDP <=> ADP + dGTP (R01857, EC 2.7.4.6). Catalysed by nucleoside-diphosphate kinase: ndk.
5. New starting compound: CDP => dCDP. Reaction R02024.
6. dCDP <=> dCTP. ATP + dCDP <=> ADP + dCTP (R02326, EC 2.7.4.6). Catalysed by nucleoside-diphosphate kinase: ndk.
7. New starting compound: UDP <=> dUDP. Reaction R02018.
8. dUDP <=> dUTP. Reaction R02331 (ndk), as in step 2 of reaction sequence 2.

[Reaction sequence 4 (genes listed for only part of it)]
1. IMP => Xanthosine 5'-phosphate. Reaction R01130.
2. Xanthosine 5'-phosphate => GMP. ATP + Xanthosine 5'-phosphate + Ammonia <=> AMP + Diphosphate + GMP (R01230, EC 6.3.5.2). Catalysed by GMP synthase (glutamine-hydrolysing): guaA (WID27_14120). Alternatively: ATP + Xanthosine 5'-phosphate + L-Glutamine + H2O <=> AMP + Diphosphate + GMP + L-Glutamate (R01231, EC 6.3.5.2). Catalysed by GMP synthase (glutamine-hydrolysing): guaA.
3. GMP <=> GDP. Reaction R00332.
4. GDP <=> GTP. ATP + GDP <=> ADP + GTP (R00330, EC 2.7.4.6). Catalysed by nucleoside-diphosphate kinase: ndk.

[Reaction sequence 5 (genes listed for only part of it)]
1. UMP <=> UDP. ATP + UMP <=> ADP + UDP (R00158, EC 2.7.4.22). Catalysed by uridylate kinase: pyrH (WID27_09755).
2. UDP <=> UTP. ATP + UDP <=> ADP + UTP (R00156, EC 2.7.4.6). Catalysed by nucleoside-diphosphate kinase: ndk.
3. UTP => CTP. Reaction R00571 or R00573.
4. CTP <=> CDP. ATP + CDP <=> ADP + CTP (R00570, EC 2.7.4.6). Catalysed by nucleoside-diphosphate kinase: ndk.

[Further reactions]
  Hypoxanthine => Xanthine. Hypoxanthine + NAD+ + H2O <=> Xanthine + NADH + H+ (R01768, EC 1.17.1.4). Catalysed by xanthine dehydrogenase YagR molybdenum-binding subunit: WID27_35195.
  Hypoxanthine => IMP. IMP + Diphosphate <=> Hypoxanthine + 5-Phospho-alpha-D-ribose 1-diphosphate (R01132, EC 2.4.2.8). Catalysed by hypoxanthine phosphoribosyltransferase: hpt (WID27_21590).
  GMP => IMP. IMP + Ammonia + NADP+ <=> GMP + NADPH + H+ (R01134, EC 1.7.1.7). Catalysed by GMP reductase: WID27_32215.
  Guanine => GMP. GMP + Diphosphate <=> Guanine + 5-Phospho-alpha-D-ribose 1-diphosphate (R01229, EC 2.4.2.8). Catalysed by hypoxanthine phosphoribosyltransferase: hpt.
  Uracil => UMP. UMP + Diphosphate <=> Uracil + 5-Phospho-alpha-D-ribose 1-diphosphate (R00966, EC 2.4.2.9). Catalysed by uracil phosphoribosyltransferase: upp (WID27_18275); pyrimidine operon attenuation protein / uracil phosphoribosyltransferase: pyrR (WID27_32115).
  CMP <=> CDP. ATP + CMP <=> ADP + CDP (R00512, EC 2.7.4.25). Catalysed by CMP/dCMP kinase: cmk (WID27_30635).
  dUMP => dUDP. ATP + dUMP <=> ADP + dUDP (R02098, EC 2.7.4.9). Catalysed by dTMP kinase: tmk.
  dCMP <=> dCDP. ATP + dCMP <=> ADP + dCDP (R01665, EC 2.7.4.25). Catalysed by CMP/dCMP kinase: cmk.
  dCTP => dUTP. dCTP + H2O <=> dUTP + Ammonia (R02325, EC 3.5.4.13). Catalysed by dCTP deaminase: dcd (WID27_20405).
  Xanthine => Xanthosine 5'-phosphate. Xanthosine 5'-phosphate + Diphosphate <=> Xanthine + 5-Phospho-alpha-D-ribose 1-diphosphate (R02142, EC 2.4.2.8). Catalysed by hypoxanthine phosphoribosyltransferase: hpt.
  dIDP <=> dITP. ATP + dIDP <=> ADP + dITP (R03530, EC 2.7.4.6). Catalysed by nucleoside-diphosphate kinase: ndk.
  IDP <=> ITP. ATP + IDP <=> ADP + ITP (R00722, EC 2.7.4.6). Catalysed by nucleoside-diphosphate kinase: ndk.

The pathway described above: Nucleotide metabolism - Streptomyces sp. F41
KEGG pathway stfi01232
Class: Pathway map

[Modules complete in this genome]
  Adenine ribonucleotide biosynthesis, IMP => ADP,ATP (M00049)
